KBase model GCF_000011965.2: Oxidative Phosphorylation
Organism: Ruegeria pomeroyi DSS-3
12 reactions and 15 genes.
The model file names no subsystems; reactions are grouped by the subsystem or pathway that their identifiers have in BiGG, VMH, KEGG or MetaCyc, so a group may be only a fragment of its pathway.

reaction | equation | compartment | EC | gene rule | PMID
rxn10126_c0: succinate dehyrdogenase | FADH2 + Ubiquinone-8 => FAD + H+ + Ubiquinol-8 | cytosol | - | (SPO_RS01830 and SPO_RS01835) or SPO_RS01820 or SPO_RS01825 | -
rxn10125_c0: NAD(P) transhydrogenase | NADH [cytosol] + NADP [cytosol] + 2 H+ [extracellular space] <=> NAD [cytosol] + NADPH [cytosol] + 2 H+ [cytosol] | several | 1.6.1.1 | (SPO_RS14325 and SPO_RS14320) or SPO_RS19425 | -
rxn08792_c0: lactate oxidation | L-Lactate + Ubiquinone-8 => Pyruvate + Ubiquinol-8 | cytosol | 1.1.2.3 | SPO_RS03020 and SPO_RS04100 and SPO_RS05940 | -
rxn09315_c0: Trimethylamine N-oxide reductase (demethylmenaquinol 8) | H+ + (CH3)3NO + 2-Demethylmenaquinol 8 <=> H2O + (CH3)3N + 2-Demethylmenaquinone 8 | cytosol | - | SPO_RS18030 | -
rxn09313_c0: Trimethylamine N-oxide reductase (menaquinol 8) | H+ + (CH3)3NO + Menaquinol 8 <=> H2O + (CH3)3N + Menaquinone 8 | cytosol | - | SPO_RS18030 | -
rxn10128_c0: Trimethylamine N-oxide reductase (demethylmenaquinol 8) | H+ [cytosol] + (CH3)3NO [cytosol] + 2-Demethylmenaquinol 8 [extracellular space] <=> H2O [cytosol] + (CH3)3N [cytosol] + 2-Demethylmenaquinone 8 [extracellular space] | several | - | SPO_RS12120 | -
rxn10127_c0: Trimethylamine N-oxide reductase (menaquinol 8) | H+ [cytosol] + (CH3)3NO [cytosol] + Menaquinol 8 [extracellular space] <=> H2O [cytosol] + (CH3)3N [cytosol] + Menaquinone 8 [extracellular space] | several | - | SPO_RS12120 | -
rxn08557_c0: glycerol-3-phosphate dehydrogenase (menaquinone-8) | Glycerol-3-phosphate + Menaquinone 8 => Glycerone-phosphate + Menaquinol 8 | cytosol | 1.1.99.5 | SPO_RS03695 | -
rxn08354_c0: Dimethyl sulfoxide reductase (Menaquinol 8) | DMSO + Menaquinol 8 <=> H2O + Methyl sulfide + Menaquinone 8 | cytosol | - | SPO_RS18030 | -
rxn08356_c0: Dimethyl sulfoxide reductase (Demethylmenaquinol 8) | DMSO + 2-Demethylmenaquinol 8 <=> H2O + Methyl sulfide + 2-Demethylmenaquinone 8 | cytosol | - | SPO_RS18030 | -
rxn08793_c0: L-Lactate dehydrogenase (menaquinone) | L-Lactate + Menaquinone 8 => Pyruvate + Menaquinol 8 | cytosol | 1.1.2.3 | SPO_RS03020 and SPO_RS04100 and SPO_RS05940 | -
rxn10806_c0: cytochrome oxidase bd (menaquinol-8: 2 protons) | 0.5 O2 [cytosol] + 2 H+ [cytosol] + Menaquinol 8 [cytosol] => H2O [cytosol] + 2 H+ [extracellular space] + Menaquinone 8 [cytosol] | several | - | SPO_RS01385 or SPO_RS01380 or SPO_RS01820 | -